Reactions with no subsystem in Latilactobacillus curvatus (part 2 of 2)
Subsystem of Lactobacillus curvatus strain FLEC03 (Tjmoutinho/Lactobacillus), a genome-scale metabolic model of Latilactobacillus curvatus. It holds 239 reactions and 184 genes.

- CTP + 1,2-dihexadec-9-enoyl-sn-glycerol 3-phosphate <=> PPi + H+ + CDP-1,2-dihexadec-9-enoylglycerol in the cytosol. CDP-diacylglycerol synthetase (n-C16:1) (EC 2.7.7.41), encoded by 28038__SBML_DOT*SBML_DOT__peg_._1224.
- H2O + GM2 <=> Neu5Ac + GA2 in the cytosol. rxn06752 (EC 3.2.1.18), encoded by 28038__SBML_DOT*SBML_DOT__peg_._1124 or 28038__SBML_DOT*SBML_DOT__peg_._1125 or 28038__SBML_DOT*SBML_DOT__peg_._532.
- Neu5Ac + LacCer <=> H2O + GM3 in the cytosol. rxn06394 (EC 3.2.1.18), encoded by 28038__SBML_DOT*SBML_DOT__peg_._1124 or 28038__SBML_DOT*SBML_DOT__peg_._1125 or 28038__SBML_DOT*SBML_DOT__peg_._532.
- H2O + GT1b <=> Neu5Ac + GD1b in the cytosol. rxn03467 (EC 3.2.1.18), encoded by 28038__SBML_DOT*SBML_DOT__peg_._1124 or 28038__SBML_DOT*SBML_DOT__peg_._1125 or 28038__SBML_DOT*SBML_DOT__peg_._532.
- Neu5Ac + GM1 <=> H2O + GD1a in the cytosol. rxn06760 (EC 3.2.1.18), encoded by 28038__SBML_DOT*SBML_DOT__peg_._1124 or 28038__SBML_DOT*SBML_DOT__peg_._1125 or 28038__SBML_DOT*SBML_DOT__peg_._532.
- CMP-N-acetylneuraminate + GD1a <=> CMP + H+ + GT1b in the cytosol. rxn03185 (EC 2.4.99.8), encoded by 28038__SBML_DOT*SBML_DOT__peg_._636.
- CMP-N-acetylneuraminate + GM1 <=> CMP + H+ + GD1b in the cytosol. rxn06759 (EC 2.4.99.8), encoded by 28038__SBML_DOT*SBML_DOT__peg_._636.
- CTP + 1,2-dianteisopentadecanoyl-sn-glycerol 3-phosphate <=> PPi + H+ + CDP-1,2-dianteisopentadecanoylglycerol in the cytosol. anteisopentadecanoyl-phosphatidate cytidylyltransferase (EC 2.7.7.41), encoded by 28038__SBML_DOT*SBML_DOT__peg_._1224.
- 24 ATP + 24 D-Alanine + Palmitoyllipoteichoic acid (n=24), linked, unsubstituted => 24 PPi + 24 AMP + 48 H+ + Palmitoyllipoteichoic acid (n=24), linked, D-alanine substituted in the cytosol. palmitoyl-lipoteichoic acid synthesis (n=24), unlinked, D-alanine substituted, encoded by 28038__SBML_DOT*SBML_DOT__peg_._372.
- 24 ATP + 24 D-Alanine + Isohexadecanoyllipoteichoic acid (n=24), linked, unsubstituted => 24 PPi + 24 AMP + 48 H+ + Isohexadecanoyllipoteichoic acid (n=24), linked, D-alanine substituted in the cytosol. isohexadecanoyl-lipoteichoic acid synthesis (n=24), unlinked, D-alanine substituted, encoded by 28038__SBML_DOT*SBML_DOT__peg_._372.
- UDP-glucosamine <=> UDP-galactosamine in the cytosol. UDPglucosamine 4-epimerase (EC 5.1.3.16), encoded by 28038__SBML_DOT*SBML_DOT__peg_._1034 or 28038__SBML_DOT*SBML_DOT__peg_._1248 or 28038__SBML_DOT*SBML_DOT__peg_._1533 or 28038__SBML_DOT*SBML_DOT__peg_._1644 or 28038__SBML_DOT*SBML_DOT__peg_._737.
- H2O + Arbutin-6P <=> D-glucose-6-phosphate + Quinol in the cytosol. Arbutin 6-phosphate glucohydrolase (EC 3.2.1.86), encoded by 28038__SBML_DOT*SBML_DOT__peg_._1554 or 28038__SBML_DOT*SBML_DOT__peg_._1751 or 28038__SBML_DOT*SBML_DOT__peg_._1808 or 28038__SBML_DOT*SBML_DOT__peg_._1812 or 28038__SBML_DOT*SBML_DOT__peg_._218 or 28038__SBML_DOT*SBML_DOT__peg_._219 or 28038__SBML_DOT*SBML_DOT__peg_._392 or 28038__SBML_DOT*SBML_DOT__peg_._396.
- D-glucose-6-phosphate <=> D-fructose-6-phosphate in the cytosol. D-glucose-6-phosphate aldose-ketose-isomerase (EC 5.3.1.9), encoded by 28038__SBML_DOT*SBML_DOT__peg_._1138.
- ITP + D-fructose-6-phosphate <=> H+ + IDP + D-fructose-1,6-bisphosphate in the cytosol. ITP:D-fructose-6-phosphate 1-phosphotransferase (EC 2.7.1.11), encoded by 28038__SBML_DOT*SBML_DOT__peg_._1817.
- UTP + D-fructose-6-phosphate <=> UDP + H+ + D-fructose-1,6-bisphosphate in the cytosol. UTP:D-fructose-6-phosphate 1-phosphotransferase (EC 2.7.1.11), encoded by 28038__SBML_DOT*SBML_DOT__peg_._1817.
- ADP + D-fructose-6-phosphate <=> AMP + 2 H+ + D-fructose-1,6-bisphosphate in the cytosol. ADP:D-fructose-6-phosphate 1-phosphotransferase (EC 2.7.1.146), encoded by 28038__SBML_DOT*SBML_DOT__peg_._186 or 28038__SBML_DOT*SBML_DOT__peg_._1891.
- CTP + D-fructose-6-phosphate <=> H+ + CDP + D-fructose-1,6-bisphosphate in the cytosol. CTP:D-fructose-6-phosphate 1-phosphotransferase (EC 2.7.1.11), encoded by 28038__SBML_DOT*SBML_DOT__peg_._1817.
- ATP + D-Fructose <=> ADP + H+ + D-fructose-6-phosphate in the cytosol. ATP:D-fructose 6-phosphotransferase (EC 2.7.1.1, 2.7.1.4), encoded by 28038__SBML_DOT*SBML_DOT__peg_._468.
- D-mannose-6-phosphate <=> D-fructose-6-phosphate in the cytosol. D-mannose-6-phosphate aldose-ketose-isomerase (EC 5.3.1.8), encoded by 28038__SBML_DOT*SBML_DOT__peg_._1100.
- H2O + Salicin-6P => D-glucose-6-phosphate + Saligenin in the cytosol. 6-phospho-beta-glucosidase, encoded by 28038__SBML_DOT*SBML_DOT__peg_._1554 or 28038__SBML_DOT*SBML_DOT__peg_._1751 or 28038__SBML_DOT*SBML_DOT__peg_._1808 or 28038__SBML_DOT*SBML_DOT__peg_._1812 or 28038__SBML_DOT*SBML_DOT__peg_._218 or 28038__SBML_DOT*SBML_DOT__peg_._219 or 28038__SBML_DOT*SBML_DOT__peg_._392 or 28038__SBML_DOT*SBML_DOT__peg_._396.
- ATP + Phycite <=> ADP + D-Erythritol 4-phosphate in the cytosol. ATP:erythritol 4-phosphotransferase (EC 2.7.1.27), encoded by 28038__SBML_DOT*SBML_DOT__peg_._602.
- H2O + 5-Hydroxyisourate => CO2 + H+ + (R)-Allantoin in the cytosol. rxn04132, no gene assigned.
- 24 ATP + 24 D-Alanine + Anteisopentadecanoyllipoteichoic acid (n=24), linked, unsubstituted => 24 PPi + 24 AMP + 47 H+ + Anteisopentadecanoyllipoteichoic acid (n=24), linked, D-alanine substituted in the cytosol. anteisopentadecanoyl-lipoteichoic acid synthesis (n=24), unlinked, D-alanine substituted, encoded by 28038__SBML_DOT*SBML_DOT__peg_._372.
- H2O + Se-Adenosylselenohomocysteine <=> Adenosine + Selenohomocysteine in the cytosol. Se-Adenosylselenohomocysteine hydrolase (EC 3.3.1.1), encoded by 28038__SBML_DOT*SBML_DOT__peg_._150.
- ATP + Protein histidine <=> ADP + H+ + Protein N-pros-phosphohistidine in the cytosol. ATP:protein-L-histidine N(pi)-phosphotransferase (EC 2.7.13.1), encoded by 28038__SBML_DOT*SBML_DOT__peg_._1271 or 28038__SBML_DOT*SBML_DOT__peg_._1694 or 28038__SBML_DOT*SBML_DOT__peg_._179 or 28038__SBML_DOT*SBML_DOT__peg_._1847.
- CTP + 1,2-dioctadec-11-enoyl-sn-glycerol 3-phosphate <=> PPi + H+ + CDP-1,2-dioctadec-11-enoylglycerol in the cytosol. CDP-diacylglycerol synthetase (n-C18:1) (EC 2.7.7.41), encoded by 28038__SBML_DOT*SBML_DOT__peg_._1224.
- CMP-N-acetylneuraminate + GM2 <=> CMP + H+ + GD2 in the cytosol. rxn06750 (EC 2.4.99.8), encoded by 28038__SBML_DOT*SBML_DOT__peg_._636.
- H2O + alpha-Methyl-D-glucoside <=> D-Glucose + Methanol in the cytosol. beta-glucosidase (methyl-alpha-D-glucoside) (EC 3.2.1.21), encoded by 28038__SBML_DOT*SBML_DOT__peg_._1124 or 28038__SBML_DOT*SBML_DOT__peg_._1125 or 28038__SBML_DOT*SBML_DOT__peg_._532.
- D-Glucose <=> D-Fructose in the cytosol. D-glucose aldose-ketose-isomerase (EC 5.3.1.5), encoded by 28038__SBML_DOT*SBML_DOT__peg_._1138.
- H2O + beta-Methylglucoside <=> D-Glucose + Methanol in the cytosol. beta-glucosidase (EC 3.2.1.21), encoded by 28038__SBML_DOT*SBML_DOT__peg_._1124 or 28038__SBML_DOT*SBML_DOT__peg_._1125 or 28038__SBML_DOT*SBML_DOT__peg_._532.
- CTP + 1,2-dihexadecanoyl-sn-glycerol 3-phosphate <=> PPi + H+ + CDP-1,2-dihexadecanoylglycerol in the cytosol. CDP-diacylglycerol synthetase (n-C16:0) (EC 2.7.7.41), encoded by 28038__SBML_DOT*SBML_DOT__peg_._1224.
- Isopentenyldiphosphate + pendp => PPi + H+ + all-trans-Hexaprenyl diphosphate in the cytosol. PPTT (EC 2.5.1.-, 2.5.1.33), encoded by 28038__SBML_DOT*SBML_DOT__peg_._1709 or 28038__SBML_DOT*SBML_DOT__peg_._1708.
- Isopentenyldiphosphate + all-trans-Hexaprenyl diphosphate => PPi + H+ + all-trans-Heptaprenyl diphosphate in the cytosol. trans-hexaprenyltranstransferase (EC 2.5.1.-, 2.5.1.30), encoded by 28038__SBML_DOT*SBML_DOT__peg_._1708 and 28038__SBML_DOT*SBML_DOT__peg_._1709.
- Isopentenyldiphosphate + all-trans-Heptaprenyl diphosphate => PPi + H+ + Farnesylfarnesylgeraniol in the cytosol. rxn12008 (EC 2.5.1.-), no gene assigned.
- NADH + H+ + 4-methyl-trans-pent-2-enoyl-ACP => NAD + 4-methyl-pentanoyl-ACP in the cytosol. 4-methyl-trans-pent-2-enoyl-ACP:NAD+ oxidoreductase (A-specific) (EC 1.3.1.0), encoded by 28038__SBML_DOT*SBML_DOT__peg_._742.
- NADH + H+ + 12-methyl-trans-tridec-2-enoyl-ACP => NAD + 12-methyl-tridecanoyl-ACP in the cytosol. 12-methyl-trans-tridec-2-enoyl-ACP:NAD+ oxidoreductase (A-specific) (EC 1.3.1.0), encoded by 28038__SBML_DOT*SBML_DOT__peg_._742.
- Protein serine <=> [Protein]-D-serine in the cytosol. [Protein]-L-serine epimerase (EC 5.1.1.16), encoded by 28038__SBML_DOT*SBML_DOT__peg_._374.
- CMP-N-acetylneuraminate + alpha-N-Acetylneuraminyl-2,3-beta-D-galactosyl-R <=> CMP + H+ + alpha-N-Acetylneuraminyl-2,8-alpha-N-acetylneuraminyl-2,3-beta-D- galactosyl-R in the cytosol. CMP-N-acetylneuraminate:alpha-N-acetylneuraminyl-2,3-beta-D-galactoside alpha-2,8-N-acetylneuraminyltransferase (EC 2.4.99.8), encoded by 28038__SBML_DOT*SBML_DOT__peg_._636.
- H2O + S-Methyl-3-phospho-1-thio-D-glycerate <=> Phosphate + H+ + S-Methyl-1-thio-D-glycerate in the cytosol. S-Methyl-3-phospho-1-thio-D-glycerate phosphohydrolase (EC 3.1.3.14), encoded by 28038__SBML_DOT*SBML_DOT__peg_._25.
- 3-Lysolecithin <=> 2-Lysolecithin in the cytosol. Lysolecithin 2,3-acylmutase (EC 5.4.1.1), encoded by 28038__SBML_DOT*SBML_DOT__peg_._1330 or 28038__SBML_DOT*SBML_DOT__peg_._519.
- CTP + 1,2-diisopentadecanoyl-sn-glycerol 3-phosphate <=> PPi + H+ + CDP-1,2-diisopentadecanoylglycerol in the cytosol. isopentadecanoyl-phosphatidate cytidylyltransferase (EC 2.7.7.41), encoded by 28038__SBML_DOT*SBML_DOT__peg_._1224.
- NAD + Dihydrolipoamide <=> NADH + H+ + Lipoamide in the cytosol. Dihydrolipoamide:NAD+ oxidoreductase (EC 1.8.1.4), encoded by 28038__SBML_DOT*SBML_DOT__peg_._985.
- H2O + cellobiose 6-phoshate => D-Glucose + D-glucose-6-phosphate in the cytosol. 6-phospho-beta-D-glucosyl-(1->4)-D-glucose 6-phosphoglucohydrolase (EC 3.2.1.86), encoded by (28038__SBML_DOT*SBML_DOT__peg_._1554 or 28038__SBML_DOT*SBML_DOT__peg_._1751 or 28038__SBML_DOT*SBML_DOT__peg_._1808 or 28038__SBML_DOT*SBML_DOT__peg_._1812 or 28038__SBML_DOT*SBML_DOT__peg_._218 or 28038__SBML_DOT*SBML_DOT__peg_._219 or 28038__SBML_DOT*SBML_DOT__peg_._392 or 28038__SBML_DOT*SBML_DOT__peg_._396) or (28038__SBML_DOT*SBML_DOT__peg_._1554 or 28038__SBML_DOT*SBML_DOT__peg_._1751 or 28038__SBML_DOT*SBML_DOT__peg_._1808 or 28038__SBML_DOT*SBML_DOT__peg_._1812 or 28038__SBML_DOT*SBML_DOT__peg_._218 or 28038__SBML_DOT*SBML_DOT__peg_._219 or 28038__SBML_DOT*SBML_DOT__peg_._392 or 28038__SBML_DOT*SBML_DOT__peg_._396).
- NADH + H+ + 8-methyl-trans-non-2-enoyl-ACP => NAD + 8-methyl-nonanoyl-ACP in the cytosol. 8-methyl-trans-non-2-enoyl-ACP:NAD+ oxidoreductase (A-specific) (EC 1.3.1.0), encoded by 28038__SBML_DOT*SBML_DOT__peg_._742.
- ATP + NH3 + Undecaprenyl-diphospho-N-acetylmuramoyl--N-acetylglucosamine-L-ala-D-glu-meso-2-6-diaminopimeloyl-D-ala-D-ala => ADP + Phosphate + H+ + Undecaprenyl-diphospho-N-acetylmuramoyl-(N-acetylglucosamine)-L-alanyl-D-glutaminyl-meso-2,6-diaminopimeloyl-D-alanyl-D-alanine in the cytosol. Undecaprenyl-diphospho-N-acetylmuramoyl-(N-acetylglucosamine)- (EC 6.3.1.2), encoded by 28038__SBML_DOT*SBML_DOT__peg_._1294.
- AMP + Triphosphate <=> ADP + PPi in the cytosol. adenylate kinase (Inorganic triphosphate), encoded by 28038__SBML_DOT*SBML_DOT__peg_._1767.
- H2O + 5-Hydroxyisourate => CO2 + H+ + Allantoin in the cytosol. rxn04133, no gene assigned.
- H2O2 + trdrd => 2 H2O + trdox in the cytosol. hydrogen peroxide reductase (thioredoxin) (EC 1.11.1.-), encoded by Thioredoxin or Thioredoxin or Thioredoxin.
- NADH + H+ + trans-Octodec-2-enoyl-ACP => NAD + Octodecanoyl-ACP in the cytosol. trans-Octodec-2-enoyl-ACP:NAD+ oxidoreductase (A-specific) (EC 1.3.1.0), encoded by 28038__SBML_DOT*SBML_DOT__peg_._742.
- CTP + 1,2-ditetradecanoyl-sn-glycerol 3-phosphate <=> PPi + H+ + CDP-1,2-ditetradecanoylglycerol in the cytosol. CDP-diacylglycerol synthetase (n-C14:0) (EC 2.7.7.41), encoded by 28038__SBML_DOT*SBML_DOT__peg_._1224.
- H+ + ocdca + Glycerophosphoglycerol => H2O + 1-Acyl-sn-glycero-3-phosphoglycerol octadecanoyl in the cytosol. Lysophospholipase L1 (2-acylglycerophosphoglycerol, n-C18:0) (periplasm) (EC 3.1.1.5), no gene assigned.
- H+ + ocdca + 1-Acyl-sn-glycero-3-phosphoglycerol octadecanoyl => H2O + Phosphatidylglycerol dioctadecanoyl in the cytosol. Phospholipase A2 (phosphatidylglycerol, n-C18:0) (periplasm) (EC 3.1.1.4), no gene assigned.
- 2 Phosphatidylglycerol dioctadecanoyl => Glycerol + Stearoylcardiolipin (B. subtilis) in the cytosol. stearoyl-cardiolipin synthase, no gene assigned.
- O2 + 2 2-Octaprenylphenol => 2 2-Octaprenyl-6-hydroxyphenol in the cytosol. 2-octaprenylphenol hydroxylase, no gene assigned.
- H2O + 30 UDP-glucose + 30 UDP-N-acetyl-D-galactosamine => 30 UDP + 30 H+ + 30 UMP + tcam in the cytosol. TECA4S, no gene assigned.
- O2 + 2-Octaprenyl-6-methoxyphenol => H2O + 2-Octaprenyl-6-methoxy-1,4-benzoquinone in the cytosol. 2-octaprenyl-6-methoxyphenol hydroxylase, no gene assigned.
- H2O + Adenosine 3-5-bisphosphate => Phosphate + AMP in the cytosol. Adenosine 3',5'-bisphosphate 3'-phosphohydrolase (EC 3.1.3.7), no gene assigned.
- 45 CDPglycerol + N-Acetyl-beta-D-mannosaminyl-1,4-N-acetyl-D- glucosaminyldiphosphoundecaprenol => 45 CMP + 45 H+ + Prenol-45n teichoic acid in the cytosol. CDP-glycerol:poly(glycerophosphate) glycerophosphotransferase (EC 2.7.8.12), no gene assigned.
- 45 ATP + 45 D-Alanine + Prenol-45n teichoic acid => 45 PPi + 45 AMP + 90 H+ + Prenol-45n teichoic acid-alanine substituted in the cytosol. D-alanine-poly(phosphoribitol) ligase (EC 6.1.1.13), encoded by 28038__SBML_DOT*SBML_DOT__peg_._369 and 28038__SBML_DOT*SBML_DOT__peg_._370 and 28038__SBML_DOT*SBML_DOT__peg_._372.
- 45 UDP-glucose + Prenol-45n teichoic acid => 45 UDP + Prenol-45n teichoic acid-glucose substituted in the cytosol. Poly(glycerol-phosphate) alpha-glucosyltransferase (EC 2.4.1.52), no gene assigned.
- H+ + Glycerophosphoethanolamine + ocdca => H2O + 2-Acyl-sn-glycero-3-phosphoethanolamine (n-C18:0) in the cytosol. Lysophospholipase L2 (2-acylglycerophosphoethanolamine, n-C18:0) (EC 3.1.1.5), no gene assigned.
- H+ + ocdca + 2-Acyl-sn-glycero-3-phosphoethanolamine (n-C18:0) => H2O + phosphatidylethanolamine dioctadecanoyl in the cytosol. Phospholipase A1 (phosphatidylethanolamine, n-C18:0) (periplasm) (EC 3.1.1.32), no gene assigned.
- 2 H2O + 2 Tiglyl-CoA => O2 + 2 2-Methylbutyryl-CoA in the cytosol. (S)-2-methylbutanoyl-CoA:oxygen 2,3-oxidoreductase (EC 1.3.99.2), no gene assigned.
- 2-Methylbutyryl-CoA + ACP => CoA + H+ + 2-methylbutyryl-ACP in the cytosol. 2-methylbutanoyl-CoA:[acyl-carrier-protein] transferase (EC 2.3.1.0), no gene assigned.
- Malonyl-acyl-carrierprotein- + 2-methylbutyryl-ACP => CO2 + ACP + 4-methyl-3-oxo-hexanoyl-ACP in the cytosol. 4-methyl-3-oxo-hexanoyl-ACP:malonyl-[acyl-carrier-protein] C-acyltransferase (decarboxylating) (EC 2.3.1.0), no gene assigned.
- 8 H2O + 16 NADP + 7 CO2 + 7 ACP + Octadecanoyl-ACP => 16 NADPH + 15 H+ + Acetoacetyl-ACP + 7 Malonyl-acyl-carrierprotein- in the cytosol. Fatty acid biosynthesis (n-C18:0), no gene assigned.
- Malonyl-acyl-carrierprotein- + 12-methyl-tetra-decanoyl-ACP => CO2 + ACP + 14-methyl-3-oxo-hexa-decanoyl-ACP in the cytosol. 12-methyl-tetra-decanoyl-ACP:malonyl-[acyl-carrier-protein] C-acyltransferase (decarboxylating) (EC 2.3.1.0), no gene assigned.
- Isovaleryl-CoA + ACP => CoA + H+ + isovaleryl-ACP in the cytosol. 3-methylbutanoyl-CoA:[acyl-carrier-protein] transferase (EC 2.3.1.0), no gene assigned.
- Malonyl-acyl-carrierprotein- + isovaleryl-ACP => CO2 + ACP + 5-methyl-3-oxo-hexanoyl-ACP in the cytosol. 3-methylbutanoyl-ACP:malonyl-[acyl-carrier-protein] C-acyltransferase (decarboxylating) (EC 2.3.1.0), no gene assigned.
- NADPH + H+ + 5-methyl-3-oxo-hexanoyl-ACP => NADP + 5-methyl-3-hydroxy-hexanoyl-ACP in the cytosol. 5-methyl-3-oxo-hexanoyl-ACP:NADP+ oxidoreductase (EC 1.1.1.0), no gene assigned.
- 5-methyl-3-hydroxy-hexanoyl-ACP => H2O + 5-methyl-trans-hex-2-enoyl-ACP in the cytosol. 5-methyl-3-hydroxy-hexanoyl-ACP hydro-lyase (EC 4.2.1.0), no gene assigned.
- NADH + H+ + 5-methyl-trans-hex-2-enoyl-ACP => NAD + 5-methyl-hexanoyl-ACP in the cytosol. 5-methyl-trans-hex-2-enoyl-ACP:NAD+ oxidoreductase (A-specific) (EC 1.3.1.0), encoded by 28038__SBML_DOT*SBML_DOT__peg_._742.
- Malonyl-acyl-carrierprotein- + 5-methyl-hexanoyl-ACP => CO2 + ACP + 7-methyl-3-oxo-octanoyl-ACP in the cytosol. 5-methyl-hexanoyl-ACP:malonyl-[acyl-carrier-protein] C-acyltransferase (decarboxylating) (EC 2.3.1.0), no gene assigned.
- NADPH + H+ + 7-methyl-3-oxo-octanoyl-ACP => NADP + 7-methyl-3-hydroxy-octanoyl-ACP in the cytosol. 7-methyl-3-oxo-octanoyl-ACP:NADP+ oxidoreductase (EC 1.1.1.0), no gene assigned.
- 7-methyl-3-hydroxy-octanoyl-ACP => H2O + 7-methyl-trans-oct-2-enoyl-ACP in the cytosol. 7-methyl-3-hydroxy-octanoyl-ACP hydro-lyase (EC 4.2.1.0), no gene assigned.
- NADH + H+ + 7-methyl-trans-oct-2-enoyl-ACP => NAD + 7-methyl-octanoyl-ACP in the cytosol. 7-methyl-trans-oct-2-enoyl-ACP:NAD+ oxidoreductase (A-specific) (EC 1.3.1.0), encoded by 28038__SBML_DOT*SBML_DOT__peg_._742.
- Malonyl-acyl-carrierprotein- + 7-methyl-octanoyl-ACP => CO2 + ACP + 9-methyl-3-oxo-decanoyl-ACP in the cytosol. 7-methyl-octanoyl-ACP:malonyl-[acyl-carrier-protein] C-acyltransferase (decarboxylating) (EC 2.3.1.0), no gene assigned.
- NADPH + H+ + 9-methyl-3-oxo-decanoyl-ACP => NADP + 9-methyl-3-hydroxy-decanoyl-ACP in the cytosol. 9-methyl-3-oxo-decanoyl-ACP:NADP+ oxidoreductase (EC 1.1.1.0), no gene assigned.
- 9-methyl-3-hydroxy-decanoyl-ACP => H2O + 9-methyl-trans-dec-2-enoyl-ACP in the cytosol. 9-methyl-3-hydroxy-decanoyl-ACP hydro-lyase (EC 4.2.1.0), no gene assigned.
- NADH + H+ + 9-methyl-trans-dec-2-enoyl-ACP => NAD + 9-methyl-decanoyl-ACP in the cytosol. 9-methyl-trans-dec-2-enoyl-ACP:NAD+ oxidoreductase (A-specific) (EC 1.3.1.0), encoded by 28038__SBML_DOT*SBML_DOT__peg_._742.
- Malonyl-acyl-carrierprotein- + 9-methyl-decanoyl-ACP => CO2 + ACP + 11-methyl-3-oxo-dodecanoyl-ACP in the cytosol. 9-methyl-decanoyl-ACP:malonyl-[acyl-carrier-protein] C-acyltransferase (decarboxylating) (EC 2.3.1.0), no gene assigned.
- NADPH + H+ + 11-methyl-3-oxo-dodecanoyl-ACP => NADP + 11-methyl-3-hydroxy-dodecanoyl-ACP in the cytosol. 11-methyl-3-oxo-dodecanoyl-ACP:NADP+ oxidoreductase (EC 1.1.1.0), no gene assigned.
- 11-methyl-3-hydroxy-dodecanoyl-ACP => H2O + 11-methyl-trans-dodec-2-enoyl-ACP in the cytosol. 11-methyl-3-hydroxy-dodecanoyl-ACP hydro-lyase (EC 4.2.1.0), no gene assigned.
- NADH + H+ + 11-methyl-trans-dodec-2-enoyl-ACP => NAD + 11-methyl-dodecanoyl-ACP in the cytosol. 11-methyl-trans-dodec-2-enoyl-ACP:NAD+ oxidoreductase (A-specific) (EC 1.3.1.0), encoded by 28038__SBML_DOT*SBML_DOT__peg_._742.
- Malonyl-acyl-carrierprotein- + 11-methyl-dodecanoyl-ACP => CO2 + ACP + 13-methyl-3-oxo-tetra-decanoyl-ACP in the cytosol. 11-methyl-dodecanoyl-ACP:malonyl-[acyl-carrier-protein] C-acyltransferase (decarboxylating) (EC 2.3.1.0), no gene assigned.
- NADPH + H+ + 13-methyl-3-oxo-tetra-decanoyl-ACP => NADP + 13-methyl-3-hydroxy-tetra-decanoyl-ACP in the cytosol. 13-methyl-3-oxo-tetra-decanoyl-ACP:NADP+ oxidoreductase (EC 1.1.1.0), no gene assigned.
- 13-methyl-3-hydroxy-tetra-decanoyl-ACP => H2O + 13-methyl-trans-tetra-dec-2-enoyl-ACP in the cytosol. 13-methyl-3-hydroxy-tetra-decanoyl-ACP hydro-lyase (EC 4.2.1.0), no gene assigned.
- NADH + H+ + 13-methyl-trans-tetra-dec-2-enoyl-ACP => NAD + 13-methyl-tetra-decanoyl-ACP in the cytosol. 13-methyl-trans-tetra-dec-2-enoyl-ACP:NAD+ oxidoreductase (A-specific) (EC 1.3.1.0), encoded by 28038__SBML_DOT*SBML_DOT__peg_._742.
- Malonyl-acyl-carrierprotein- + 13-methyl-tetra-decanoyl-ACP => CO2 + ACP + 15-methyl-3-oxo-hexa-decanoyl-ACP in the cytosol. 13-methyl-tetra-decanoyl-ACP:malonyl-[acyl-carrier-protein] C-acyltransferase (decarboxylating) (EC 2.3.1.0), no gene assigned.
- NADPH + H+ + 15-methyl-3-oxo-hexa-decanoyl-ACP => NADP + 15-methyl-3-hydroxy-hexa-decanoyl-ACP in the cytosol. 15-methyl-3-oxo-hexa-decanoyl-ACP:NADP+ oxidoreductase (EC 1.1.1.0), no gene assigned.
- 15-methyl-3-hydroxy-hexa-decanoyl-ACP => H2O + 15-methyl-trans-hexa-dec-2-enoyl-ACP in the cytosol. 15-methyl-3-hydroxy-hexa-decanoyl-ACP hydro-lyase (EC 4.2.1.0), no gene assigned.
- NADH + H+ + 15-methyl-trans-hexa-dec-2-enoyl-ACP => NAD + 15-methyl-hexa-decanoyl-ACP in the cytosol. 15-methyl-trans-hexa-dec-2-enoyl-ACP:NAD+ oxidoreductase (A-specific) (EC 1.3.1.0), encoded by 28038__SBML_DOT*SBML_DOT__peg_._742.
- CoA + 2 H+ + 15-methyl-hexa-decanoyl-ACP => fa11coa + ACP in the cytosol. 15-methyl-hexa-decanoyl-ACP:[acyl-carrier-protein] transferase (EC 2.3.1.0), no gene assigned.
- NADPH + H+ + 14-methyl-3-oxo-hexa-decanoyl-ACP => NADP + 14-methyl-3-hydroxy-hexa-decanoyl-ACP in the cytosol. 14-methyl-3-oxo-hexa-decanoyl-ACP:NADP+ oxidoreductase (EC 1.1.1.0), no gene assigned.
- 14-methyl-3-hydroxy-hexa-decanoyl-ACP => H2O + 14-methyl-trans-hexa-dec-2-enoyl-ACP in the cytosol. 14-methyl-3-hydroxy-hexa-decanoyl-ACP hydro-lyase (EC 4.2.1.0), no gene assigned.
- NADH + H+ + 14-methyl-trans-hexa-dec-2-enoyl-ACP => NAD + 14-methyl-hexa-decanoyl-ACP in the cytosol. 14-methyl-trans-hexa-dec-2-enoyl-ACP:NAD+ oxidoreductase (A-specific) (EC 1.3.1.0), encoded by 28038__SBML_DOT*SBML_DOT__peg_._742.
- CoA + 2 H+ + 14-methyl-hexa-decanoyl-ACP => fa12coa + ACP in the cytosol. 14-methyl-hexa-decanoyl-ACP:[acyl-carrier-protein] transferase (EC 2.3.1.0), no gene assigned.
- Malonyl-acyl-carrierprotein- + 4-methyl-hexanoyl-ACP => CO2 + ACP + 6-methyl-3-oxo-octanoyl-ACP in the cytosol. 4-methyl-hexanoyl-ACP:malonyl-[acyl-carrier-protein] C-acyltransferase (decarboxylating) (EC 2.3.1.0), no gene assigned.
- NADPH + H+ + 6-methyl-3-oxo-octanoyl-ACP => NADP + 6-methyl-3-hydroxy-octanoyl-ACP in the cytosol. 6-methyl-3-oxo-octanoyl-ACP:NADP+ oxidoreductase (EC 1.1.1.0), no gene assigned.
- 6-methyl-3-hydroxy-octanoyl-ACP => H2O + 6-methyl-trans-oct-2-enoyl-ACP in the cytosol. 6-methyl-3-hydroxy-octanoyl-ACP hydro-lyase (EC 4.2.1.0), no gene assigned.
- NADH + H+ + 6-methyl-trans-oct-2-enoyl-ACP => NAD + 6-methyl-octanoyl-ACP in the cytosol. 6-methyl-trans-oct-2-enoyl-ACP:NAD+ oxidoreductase (A-specific) (EC 1.3.1.0), encoded by 28038__SBML_DOT*SBML_DOT__peg_._742.
- Malonyl-acyl-carrierprotein- + 6-methyl-octanoyl-ACP => CO2 + ACP + 8-methyl-3-oxo-decanoyl-ACP in the cytosol. 6-methyl-octanoyl-ACP:malonyl-[acyl-carrier-protein] C-acyltransferase (decarboxylating) (EC 2.3.1.0), no gene assigned.
- NADPH + H+ + 8-methyl-3-oxo-decanoyl-ACP => NADP + 8-methyl-3-hydroxy-decanoyl-ACP in the cytosol. 8-methyl-3-oxo-decanoyl-ACP:NADP+ oxidoreductase (EC 1.1.1.0), no gene assigned.
- 8-methyl-3-hydroxy-decanoyl-ACP => H2O + 8-methyl-trans-dec-2-enoyl-ACP in the cytosol. 8-methyl-3-hydroxy-decanoyl-ACP hydro-lyase (EC 4.2.1.0), no gene assigned.
- NADH + H+ + 8-methyl-trans-dec-2-enoyl-ACP => NAD + 8-methyl-decanoyl-ACP in the cytosol. 8-methyl-trans-dec-2-enoyl-ACP:NAD+ oxidoreductase (A-specific) (EC 1.3.1.0), encoded by 28038__SBML_DOT*SBML_DOT__peg_._742.
- Malonyl-acyl-carrierprotein- + 8-methyl-decanoyl-ACP => CO2 + ACP + 10-methyl-3-oxo-dodecanoyl-ACP in the cytosol. 8-methyl-decanoyl-ACP:malonyl-[acyl-carrier-protein] C-acyltransferase (decarboxylating) (EC 2.3.1.0), no gene assigned.
- NADPH + H+ + 10-methyl-3-oxo-dodecanoyl-ACP => NADP + 10-methyl-3-hydroxy-dodecanoyl-ACP in the cytosol. 10-methyl-3-oxo-dodecanoyl-ACP:NADP+ oxidoreductase (EC 1.1.1.0), no gene assigned.
- 10-methyl-3-hydroxy-dodecanoyl-ACP => H2O + 10-methyl-trans-dodec-2-enoyl-ACP in the cytosol. 10-methyl-3-hydroxy-dodecanoyl-ACP hydro-lyase (EC 4.2.1.0), no gene assigned.
- NADH + H+ + 10-methyl-trans-dodec-2-enoyl-ACP => NAD + 10-methyl-dodecanoyl-ACP in the cytosol. 10-methyl-trans-dodec-2-enoyl-ACP:NAD+ oxidoreductase (A-specific) (EC 1.3.1.0), encoded by 28038__SBML_DOT*SBML_DOT__peg_._742.
- Malonyl-acyl-carrierprotein- + 10-methyl-dodecanoyl-ACP => CO2 + ACP + 12-methyl-3-oxo-tetra-decanoyl-ACP in the cytosol. 10-methyl-dodecanoyl-ACP:malonyl-[acyl-carrier-protein] C-acyltransferase (decarboxylating) (EC 2.3.1.0), no gene assigned.
- NADPH + H+ + 12-methyl-3-oxo-tetra-decanoyl-ACP => NADP + 12-methyl-3-hydroxy-tetra-decanoyl-ACP in the cytosol. 12-methyl-3-oxo-tetra-decanoyl-ACP:NADP+ oxidoreductase (EC 1.1.1.0), no gene assigned.
- 12-methyl-3-hydroxy-tetra-decanoyl-ACP => H2O + 12-methyl-trans-tetra-dec-2-enoyl-ACP in the cytosol. 12-methyl-3-hydroxy-tetra-decanoyl-ACP hydro-lyase (EC 4.2.1.0), no gene assigned.
- NADH + H+ + 12-methyl-trans-tetra-dec-2-enoyl-ACP => NAD + 12-methyl-tetra-decanoyl-ACP in the cytosol. 12-methyl-trans-tetra-dec-2-enoyl-ACP:NAD+ oxidoreductase (A-specific) (EC 1.3.1.0), encoded by 28038__SBML_DOT*SBML_DOT__peg_._742.
- NADPH + H+ + 4-methyl-3-oxo-hexanoyl-ACP => NADP + 4-methyl-3-hydroxy-hexanoyl-ACP in the cytosol. 4-methyl-3-oxo-hexanoyl-ACP:NADP+ oxidoreductase (EC 1.1.1.0), no gene assigned.
- 4-methyl-3-hydroxy-hexanoyl-ACP => H2O + 4-methyl-trans-hex-2-enoyl-ACP in the cytosol. 4-methyl-3-hydroxy-hexanoyl-ACP hydro-lyase (EC 4.2.1.0), no gene assigned.
- NADH + H+ + 4-methyl-trans-hex-2-enoyl-ACP => NAD + 4-methyl-hexanoyl-ACP in the cytosol. 4-methyl-trans-hex-2-enoyl-ACP:NAD+ oxidoreductase (A-specific) (EC 1.3.1.0), encoded by 28038__SBML_DOT*SBML_DOT__peg_._742.
- ATP + H2CO3 + Holo-[carboxylase] <=> ADP + Phosphate + H+ + Carboxybiotin-carboxyl-carrier protein in the cytosol. biotin-carboxyl-carrier-protein:carbon-dioxide ligase (ADP-forming) (EC 6.3.4.14), encoded by 28038__SBML_DOT*SBML_DOT__peg_._739.
- Acetyl-CoA + Carboxybiotin-carboxyl-carrier protein => Malonyl-CoA + Holo-[carboxylase] in the cytosol. Acetyl-CoA:carbon-dioxide ligase (ADP-forming) (EC 6.4.1.2), encoded by 28038__SBML_DOT*SBML_DOT__peg_._740 and 28038__SBML_DOT*SBML_DOT__peg_._741.
- 15 NADPH + Acetyl-CoA + 22 H+ + 8 Malonyl-CoA => 7 H2O + 15 NADP + 9 CoA + 8 CO2 + octadecenoate in the cytosol. b-ketoacyl synthetase (n-C18:1), no gene assigned.
- H+ + Glycerophosphoethanolamine + octadecenoate => H2O + L-2-Lysophosphatidylethanolamine in the cytosol. Lysophospholipase L1 (2-acylglycerophosphoethanolamine, n-C18:1) (periplasm) (EC 3.1.1.5), no gene assigned.
- 3 H+ + ocdca + L-2-Lysophosphatidylethanolamine => H2O + phosphatidylethanolamine dioctadecanoyl in the cytosol. Phospholipase A2 (phosphatidylethanolamine, n-C18:0) (periplasm) (EC 3.1.1.4), no gene assigned.
- NADH + H+ + Menaquinone 8 => NAD + Menaquinol 8 in the cytosol. NADH dehydrogenase (menaquinone-8 & 0 protons) (EC 1.6.5.3), encoded by 28038__SBML_DOT*SBML_DOT__peg_._1998 or 28038__SBML_DOT*SBML_DOT__peg_._201 or 28038__SBML_DOT*SBML_DOT__peg_._398 or 28038__SBML_DOT*SBML_DOT__peg_._618.
- L-Lactate + Menaquinone 8 => Pyruvate + Menaquinol 8 in the cytosol. L-Lactate dehydrogenase (menaquinone) (EC 1.1.2.3), encoded by 28038__SBML_DOT*SBML_DOT__peg_._1608.
- NADH + CO2 + PPi + H+ + 2dmmq7 => NAD + 1-4-Dihydroxy-2-naphthoate + all-trans-Heptaprenyl diphosphate in the cytosol. 1,4-dihydroxy-2-naphthoate octaprenyltransferase, no gene assigned.
- S-Adenosyl-homocysteine + H+ + Menaquinone 7 => S-Adenosyl-L-methionine + 2dmmq7 in the cytosol. S-adenosylmethione:2-demthylmenaquinone methyltransferase (menaquinone 7), no gene assigned.
- S-Adenosyl-L-methionine + 2-Demethylmenaquinone 8 => S-Adenosyl-homocysteine + H+ + Menaquinone 8 in the cytosol. S-adenosylmethione:2-demethylmenaquinone methyltransferase, no gene assigned.